SRR9220662.asm1 (Gibbons-Lab/2021_microbiome_course_data): ATP-driven transport
Organism: an organism or community that the file does not name
13 reactions and 17 genes.
The model file names no subsystems; reactions are grouped by the subsystem or pathway that their identifiers have in BiGG, VMH, KEGG or MetaCyc, so a group may be only a fragment of its pathway.

1. L-arginine transport via ABC system (ARGabc), EC 3.6.3.21
   L-Arginine [extracellular space] + ATP [cytosol] + H2O [cytosol] → ADP [cytosol] + L-Arginine [cytosol] + H+ [cytosol] + Phosphate [cytosol]
   Genes: k141_187_118 or k141_189_5 or k141_197_303 or k141_197_304 or (k141_189_5 and k141_189_6) or (k141_189_5 and k141_189_7 and k141_197_304)
   Rhea 29879, 29880; MetaNetX MNXR95952

2. L-asparagine transport via ABC system (ASNabc)
   L-Asparagine [extracellular space] + ATP [cytosol] + H2O [cytosol] → ADP [cytosol] + L-Asparagine [cytosol] + H+ [cytosol] + Phosphate [cytosol]
   Genes: k141_187_118 or k141_189_5 or k141_197_303 or k141_197_304
   MetaNetX MNXR96065

3. Glycine transport via ABC system (GLYabc)
   ATP [cytosol] + Glycine [extracellular space] + H2O [cytosol] → ADP [cytosol] + Glycine [cytosol] + H+ [cytosol] + Phosphate [cytosol]
   Genes: k141_187_118 or k141_189_5 or k141_197_303 or k141_197_304
   MetaNetX MNXR100367

4. L-lysine transport via ABC system (LYSabc), EC 3.6.3.21
   ATP [cytosol] + H2O [cytosol] + L-Lysine [extracellular space] → ADP [cytosol] + H+ [cytosol] + L-Lysine [cytosol] + Phosphate [cytosol]
   Genes: k141_187_118 or k141_189_5 or k141_197_303 or k141_197_304
   Rhea 29887, 29888; MetaNetX MNXR101265

5. NAabc
   ATP [cytosol] + H2O [cytosol] + Sodium [extracellular space] → ADP [cytosol] + H+ [cytosol] + Sodium [cytosol] + Phosphate [cytosol]
   Genes: k141_52_12

6. NO3abc
   ATP [cytosol] + H2O [cytosol] + Nitrate [extracellular space] → ADP [cytosol] + H+ [cytosol] + Nitrate [cytosol] + Phosphate [cytosol]
   Genes: k141_187_118 or k141_64_82

7. PHEabc
   ATP [cytosol] + H2O [cytosol] + L-Phenylalanine [extracellular space] → ADP [cytosol] + H+ [cytosol] + L-Phenylalanine [cytosol] + Phosphate [cytosol]
   Genes: k141_187_118 or k141_189_5 or k141_197_303 or k141_197_304

8. PPATabc
   ATP [cytosol] + H2O [cytosol] + Phosphonate [extracellular space] → ADP [cytosol] + H+ [cytosol] + Phosphate [cytosol] + Phosphonate [cytosol]
   Genes: k141_185_106 or k141_185_107

9. Raffinose transport via ABC system (import) (RAFFabc)
   ATP [cytosol] + H2O [cytosol] + Raffinose [extracellular space] → ADP [cytosol] + H+ [cytosol] + Phosphate [cytosol] + Raffinose [cytosol]
   Genes: k141_185_165 and k141_185_166 and k141_185_167
   MetaNetX MNXR103417

10. L-serine transport via ABC system (SERabc)
   ATP [cytosol] + H2O [cytosol] + L-Serine [extracellular space] → ADP [cytosol] + H+ [cytosol] + Phosphate [cytosol] + L-Serine [cytosol]
   Genes: k141_187_118 or k141_189_5 or k141_197_303 or k141_197_304
   MetaNetX MNXR104351

11. L-threonine transport via ABC system (THRabc)
   ATP [cytosol] + H2O [cytosol] + L-Threonine [extracellular space] → ADP [cytosol] + H+ [cytosol] + Phosphate [cytosol] + L-Threonine [cytosol]
   Genes: k141_187_118 or k141_189_5 or k141_197_303 or k141_197_304 or (k141_59_100 and k141_59_97 and k141_59_98 and k141_59_99)
   MetaNetX MNXR104849

12. TRPabc
   ATP [cytosol] + H2O [cytosol] + L-Tryptophan [extracellular space] → ADP [cytosol] + H+ [cytosol] + Phosphate [cytosol] + L-Tryptophan [cytosol]
   Genes: k141_187_118 or k141_189_5 or k141_197_303 or k141_197_304

13. TYRabc
   ATP [cytosol] + H2O [cytosol] + L-Tyrosine [extracellular space] → ADP [cytosol] + H+ [cytosol] + Phosphate [cytosol] + L-Tyrosine [cytosol]
   Genes: k141_187_118 or k141_189_5 or k141_197_303 or k141_197_304